biotin biosynthesis I in Parabacteroides goldsteinii
Subsystem of 328812.0 (lanl/friendlyNets), a genome-scale metabolic model of Parabacteroides goldsteinii. It holds 9 reactions and 8 genes.
The model file names no subsystems; reactions are grouped by the subsystem or pathway that their identifiers have in BiGG, VMH, KEGG or MetaCyc, so a group may be only a fragment of its pathway.

1. rxn41452_c0, EC 2.1.1.197
   S-Adenosyl-L-methionine + Malonyl-acyl-carrierprotein- <-> S-Adenosyl-homocysteine + Malonyl-acp-methyl-ester  (cytosol)
   Genes: UBD77589.1

2. 3-oxo-glutaryl-[acp] methyl ester synthase
   Malonyl-acp-methyl-ester + Malonyl-acyl-carrierprotein- <-> CO2 + ACP + 3-Ketoglutaryl-ACP-methyl-ester  (cytosol)
   Genes: UBD73678.1

3. 3-oxo-glutaryl-[acp] methyl ester reductase, EC 1.1.1.100
   3-Ketoglutaryl-ACP-methyl-ester + NADPH + H+ <-> 3-Hydroxyglutaryl-ACP-methyl-ester + NADP  (cytosol)
   Genes: UBD75570.1 or UBD76780.1

4. RXN-11477, EC 4.2.1.59
   3-Hydroxyglutaryl-ACP-methyl-ester -> H2O + Enoylglutaryl-ACP-methyl-esters  (cytosol)
   Genes: UBD75022.1

5. RXN-11478, EC 1.3.1.10
   Enoylglutaryl-ACP-methyl-esters + NADPH + H+ <-> Glutaryl-ACP-methyl-esters + NADP  (cytosol)
   Genes: UBD74400.1

6. 3-oxo-pimeloyl-[acp] methyl ester reductase, EC 1.1.1.100
   3-Ketopimeloyl-ACP-methyl-esters + NADPH + H+ <-> NADP + 3-hydroxypimeloyl-ACP-methyl-esters  (cytosol)
   Genes: UBD75551.1 or UBD75570.1 or UBD76780.1

7. RXN-11481, EC 4.2.1.59
   3-hydroxypimeloyl-ACP-methyl-esters -> H2O + Enoylpimeloyl-ACP-methyl-esters  (cytosol)
   Genes: UBD75022.1

8. RXN-11482, EC 1.3.1.10
   Enoylpimeloyl-ACP-methyl-esters + NADPH + H+ <-> NADP + O-[S-(6-methoxycarbonylhexanoyl)pantetheine-4'-phosphoryl]-L-serine(1-) residue  (cytosol)
   Genes: UBD74400.1

9. biotin synthase, EC 2.8.1.6
   2 S-Adenosyl-L-methionine + L-Cysteine + Dethiobiotin -> L-Alanine + 2 L-Methionine + BIOT + 2 5'-Deoxyadenosine  (cytosol)
   Genes: UBD77585.1